A KEGG organism pathway
Organism: Mixta calida (Prokaryotes > Bacteria > Enterobacteria > Mixta)
Genes are placed on KEGG's reference pathway by orthology. The organism may not use every step.

[Reaction sequence 1]
(1) beta-D-Glucose 6-phosphate => D-Glucono-1,5-lactone 6-phosphate. beta-D-Glucose 6-phosphate + NADP+ <=> D-Glucono-1,5-lactone 6-phosphate + NADPH + H+ (R02736, EC 1.1.1.363, 1.1.1.49). Catalysed by glucose-6-phosphate 1-dehydrogenase: zwf (C2E16_06155), zwf (C2E16_12410). Alternatively: beta-D-Glucose 6-phosphate + NAD+ <=> D-Glucono-1,5-lactone 6-phosphate + NADH + H+ (R10907, EC 1.1.1.363). Catalysed by glucose-6-phosphate 1-dehydrogenase: zwf.
(2) D-Glucono-1,5-lactone 6-phosphate => 6-Phospho-D-gluconate. D-Glucono-1,5-lactone 6-phosphate + H2O <=> 6-Phospho-D-gluconate (R02035, EC 3.1.1.31). Catalysed by 6-phosphogluconolactonase: C2E16_06745, C2E16_18280.
(3) 6-Phospho-D-gluconate => D-Ribulose 5-phosphate. 6-Phospho-D-gluconate + NADP+ <=> D-Ribulose 5-phosphate + CO2 + NADPH + H+ (R01528, EC 1.1.1.44). Catalysed by 6-phosphogluconate dehydrogenase: C2E16_13630. Alternatively: 6-Phospho-D-gluconate + NAD+ <=> D-Ribulose 5-phosphate + CO2 + NADH + H+ (R10221, EC 1.1.1.343). Catalysed by 6-phosphogluconate dehydrogenase: C2E16_13630.
(4) D-Ribulose 5-phosphate <=> D-Xylulose 5-phosphate (R01529, EC 5.1.3.1). Catalysed by ribulose-phosphate 3-epimerase: C2E16_01910.
(5) From the product of step 3: D-Ribulose 5-phosphate <=> D-Ribose 5-phosphate. D-Ribose 5-phosphate <=> D-Ribulose 5-phosphate (R01056, EC 5.3.1.6). Catalysed by ribose 5-phosphate isomerase A: C2E16_17215.
(6) D-Ribose 5-phosphate + D-Xylulose 5-phosphate <=> Sedoheptulose 7-phosphate + D-Glyceraldehyde 3-phosphate. Sedoheptulose 7-phosphate + D-Glyceraldehyde 3-phosphate <=> D-Ribose 5-phosphate + D-Xylulose 5-phosphate (R01641, EC 2.2.1.1). Catalysed by transketolase: C2E16_14580, C2E16_14585, tkt (C2E16_15215), tkt (C2E16_17260).
(7) Sedoheptulose 7-phosphate + D-Glyceraldehyde 3-phosphate <=> D-Erythrose 4-phosphate + D-Fructose 6-phosphate (R08575, EC 2.2.1.2). Catalysed by transaldolase: tal (C2E16_03945), tal (C2E16_15210).
(8) D-Erythrose 4-phosphate + D-Xylulose 5-phosphate <=> D-Fructose 6-phosphate + D-Glyceraldehyde 3-phosphate. D-Fructose 6-phosphate + D-Glyceraldehyde 3-phosphate <=> D-Erythrose 4-phosphate + D-Xylulose 5-phosphate (R01067, EC 2.2.1.1). Catalysed by transketolase: C2E16_14580, C2E16_14585, tkt.
(9) D-Fructose 6-phosphate <=> alpha-D-Glucose 6-phosphate. alpha-D-Glucose 6-phosphate <=> D-Fructose 6-phosphate (R13199, EC 5.3.1.9). Catalysed by glucose-6-phosphate isomerase: C2E16_19215.
(10) alpha-D-Glucose 6-phosphate <=> beta-D-Glucose 6-phosphate (R02739, EC 5.3.1.9). Catalysed by glucose-6-phosphate isomerase: C2E16_19215.

[Reaction sequence 2]
(1) alpha-D-Glucose => alpha-D-Glucose 6-phosphate. ATP + alpha-D-Glucose <=> ADP + alpha-D-Glucose 6-phosphate (R01786, EC 2.7.1.2). Catalysed by glucokinase: C2E16_14975.
(2) alpha-D-Glucose 6-phosphate <=> D-Fructose 6-phosphate. Reaction R13199 (C2E16_19215), as in step 9 of reaction sequence 1.
(3) D-Fructose 6-phosphate => D-Fructose 1,6-bisphosphate. ATP + D-Fructose 6-phosphate <=> ADP + D-Fructose 1,6-bisphosphate (R00756, EC 2.7.1.11). Catalysed by 6-phosphofructokinase 1: pfkA (C2E16_20110).
(4) D-Fructose 1,6-bisphosphate <=> Glycerone phosphate + D-Glyceraldehyde 3-phosphate (R01068, EC 4.1.2.13). Catalysed by fructose-bisphosphate aldolase, class II: C2E16_17240; fructose-bisphosphate aldolase, class I: C2E16_13850.
(5) Glycerone phosphate <=> D-Glyceraldehyde 3-phosphate. D-Glyceraldehyde 3-phosphate <=> Glycerone phosphate (R01015, EC 5.3.1.1). Catalysed by triosephosphate isomerase (TIM): C2E16_20095.
(6) D-Glyceraldehyde 3-phosphate <=> 3-Phospho-D-glyceroyl phosphate. D-Glyceraldehyde 3-phosphate + Orthophosphate + NAD+ <=> 3-Phospho-D-glyceroyl phosphate + NADH + H+ (R01061, EC 1.2.1.12). Catalysed by glyceraldehyde 3-phosphate dehydrogenase (phosphorylating): C2E16_11410.
(7) 3-Phospho-D-glyceroyl phosphate <=> 3-Phospho-D-glycerate. ATP + 3-Phospho-D-glycerate <=> ADP + 3-Phospho-D-glyceroyl phosphate (R01512, EC 2.7.2.3). Catalysed by phosphoglycerate kinase: C2E16_17245.
(8) 3-Phospho-D-glycerate <=> 2-Phospho-D-glycerate. 2-Phospho-D-glycerate <=> 3-Phospho-D-glycerate (R01518, EC 5.4.2.11). Catalysed by 2,3-bisphosphoglycerate-dependent phosphoglycerate mutase: C2E16_06690; 2,3-bisphosphoglycerate-dependent phosphoglycerate mutase: C2E16_03895.
(9) 2-Phospho-D-glycerate <=> Phosphoenolpyruvate. 2-Phospho-D-glycerate <=> Phosphoenolpyruvate + H2O (R00658, EC 4.2.1.11). Catalysed by enolase 1/2/3: C2E16_16700.
(10) Phosphoenolpyruvate => Pyruvate. ATP + Pyruvate <=> ADP + Phosphoenolpyruvate (R00200, EC 2.7.1.40). Catalysed by pyruvate kinase: pyk (C2E16_12420).

[Reaction sequence 3]
(1) Acetyl-CoA + Oxaloacetate <=> Citrate. Citrate + CoA <=> Acetyl-CoA + H2O + Oxaloacetate (R00351, EC 2.3.3.1). Catalysed by citrate synthase: gltA (C2E16_06510).
(2) Citrate => Isocitrate. Citrate <=> cis-Aconitate + H2O (R01325, EC 4.2.1.3). Catalysed by aconitate hydratase 2 / 2-methylisocitrate dehydratase: acnB (C2E16_04395); aconitate hydratase A / 2-methylisocitrate dehydratase: acnA (C2E16_11115). Then: Isocitrate <=> cis-Aconitate + H2O (R01900, EC 4.2.1.3). Catalysed by aconitate hydratase 2 / 2-methylisocitrate dehydratase: acnB; aconitate hydratase A / 2-methylisocitrate dehydratase: acnA. Alternatively: Citrate <=> Isocitrate (R01324, EC 4.2.1.3). Catalysed by aconitate hydratase 2 / 2-methylisocitrate dehydratase: acnB; aconitate hydratase A / 2-methylisocitrate dehydratase: acnA.
(3) Isocitrate => 2-Oxoglutarate. Isocitrate + NADP+ <=> Oxalosuccinate + NADPH + H+ (R01899, EC 1.1.1.42). Catalysed by isocitrate dehydrogenase: C2E16_08545. Then: Oxalosuccinate <=> 2-Oxoglutarate + CO2 (R00268, EC 1.1.1.42). Catalysed by isocitrate dehydrogenase: C2E16_08545. Alternatively: Isocitrate + NADP+ <=> 2-Oxoglutarate + CO2 + NADPH + H+ (R00267, EC 1.1.1.42). Catalysed by isocitrate dehydrogenase: C2E16_08545.
(4) 2-Oxoglutarate + Enzyme N6-(lipoyl)lysine => [Dihydrolipoyllysine-residue succinyltransferase] S-succinyldihydrolipoyllysine. 2-Oxoglutarate + Thiamin diphosphate <=> 3-Carboxy-1-hydroxypropyl-ThPP + CO2 (R00621, EC 1.2.4.2). Catalysed by 2-oxoglutarate dehydrogenase E1 component: C2E16_06535. Then: 3-Carboxy-1-hydroxypropyl-ThPP + Enzyme N6-(lipoyl)lysine <=> [Dihydrolipoyllysine-residue succinyltransferase] S-succinyldihydrolipoyllysine + Thiamin diphosphate (R03316, EC 1.2.4.2). Catalysed by 2-oxoglutarate dehydrogenase E1 component: C2E16_06535. Alternatively: 2-Oxoglutarate + Enzyme N6-(lipoyl)lysine <=> [Dihydrolipoyllysine-residue succinyltransferase] S-succinyldihydrolipoyllysine + CO2 (R01700, EC 1.2.4.2). Catalysed by 2-oxoglutarate dehydrogenase E1 component: C2E16_06535.
(5) [Dihydrolipoyllysine-residue succinyltransferase] S-succinyldihydrolipoyllysine => Succinyl-CoA + Enzyme N6-(dihydrolipoyl)lysine. Succinyl-CoA + Enzyme N6-(dihydrolipoyl)lysine <=> CoA + [Dihydrolipoyllysine-residue succinyltransferase] S-succinyldihydrolipoyllysine (R02570, EC 2.3.1.61). Catalysed by 2-oxoglutarate dehydrogenase E2 component (dihydrolipoamide succinyltransferase): C2E16_06540.
(6) Enzyme N6-(dihydrolipoyl)lysine => Enzyme N6-(lipoyl)lysine. Enzyme N6-(dihydrolipoyl)lysine + NAD+ <=> Enzyme N6-(lipoyl)lysine + NADH + H+ (R07618, EC 1.8.1.4). Catalysed by dihydrolipoyl dehydrogenase: lpdA (C2E16_04375).
(7) Succinyl-CoA <=> Succinate. ATP + Succinate + CoA <=> ADP + Orthophosphate + Succinyl-CoA (R00405, EC 6.2.1.5). Catalysed by succinyl-CoA synthetase alpha subunit: C2E16_06550; succinyl-CoA synthetase beta subunit: C2E16_06545.
(8) Succinate <=> Fumarate. Quinone + Succinate <=> Hydroquinone + Fumarate (R02164, EC 1.3.5.1). Catalysed by succinate dehydrogenase flavoprotein subunit: C2E16_06525; succinate dehydrogenase iron-sulfur subunit: sdhB (C2E16_06530); succinate dehydrogenase cytochrome b subunit: C2E16_06515; succinate dehydrogenase membrane anchor subunit: sdhD (C2E16_06520); succinate dehydrogenase flavoprotein subunit: C2E16_18580; succinate dehydrogenase iron-sulfur subunit: C2E16_18585; succinate dehydrogenase subunit C: C2E16_18590; succinate dehydrogenase subunit D: C2E16_18595.
(9) Fumarate <=> (S)-Malate. (S)-Malate <=> Fumarate + H2O (R01082, EC 4.2.1.2). Catalysed by fumarate hydratase, class II: fumC (C2E16_10185).
(10) (S)-Malate => Oxaloacetate. (S)-Malate + NAD+ <=> Oxaloacetate + NADH + H+ (R00342, EC 1.1.1.37). Catalysed by malate dehydrogenase: C2E16_02550. Alternatively: (S)-Malate + Quinone <=> Oxaloacetate + Hydroquinone (R00361, EC 1.1.5.4). Catalysed by malate dehydrogenase (quinone): C2E16_01145, mqo (C2E16_08895).

[Reaction sequence 4]
(1) Glycine + Lipoylprotein <=> [Protein]-S8-aminomethyldihydrolipoyllysine + CO2 (R03425, EC 1.4.4.2). Catalysed by glycine cleavage system P protein (glycine dehydrogenase): C2E16_17160.
(2) [Protein]-S8-aminomethyldihydrolipoyllysine + Tetrahydrofolate <=> Dihydrolipoylprotein + 5,10-Methylenetetrahydrofolate + Ammonia (R04125, EC 2.1.2.10). Catalysed by glycine cleavage system T protein (aminomethyltransferase): gcvT (C2E16_17170).
(3) Dihydrolipoylprotein => Lipoylprotein. Dihydrolipoylprotein + NAD+ <=> Lipoylprotein + NADH + H+ (R03815, EC 1.8.1.4). Catalysed by dihydrolipoyl dehydrogenase: lpdA.
(4) From the substrate of step 2: Glycine + Tetrahydrofolate => Ammonia + 5,10-Methylenetetrahydrofolate. Glycine + Tetrahydrofolate + NAD+ <=> 5,10-Methylenetetrahydrofolate + Ammonia + CO2 + NADH + H+ (R01221, EC 1.4.1.27). Catalysed by glycine cleavage system P protein (glycine dehydrogenase): C2E16_17160; dihydrolipoyl dehydrogenase: lpdA; glycine cleavage system T protein (aminomethyltransferase): gcvT; glycine cleavage system H protein: gcvH (C2E16_17165).

[Reaction sequence 5]
(1) 3-Phospho-D-glycerate => 3-Phosphonooxypyruvate. 3-Phospho-D-glycerate + NAD+ <=> 3-Phosphonooxypyruvate + NADH + H+ (R01513, EC 1.1.1.95). Catalysed by D-3-phosphoglycerate dehydrogenase / 2-oxoglutarate reductase: C2E16_17210.
(2) 3-Phosphonooxypyruvate => O-Phospho-L-serine. O-Phospho-L-serine + 2-Oxoglutarate <=> 3-Phosphonooxypyruvate + L-Glutamate (R04173, EC 2.6.1.52). Catalysed by phosphoserine aminotransferase: C2E16_07530.
(3) O-Phospho-L-serine => L-Serine. O-Phospho-L-serine + H2O <=> L-Serine + Orthophosphate (R00582, EC 3.1.3.3). Catalysed by phosphoserine phosphatase: serB (C2E16_03840).

[Reaction sequence 6]
(1) L-Serine => O-Acetyl-L-serine. L-Serine + Acetyl-CoA <=> O-Acetyl-L-serine + CoA (R00586, EC 2.3.1.30). Catalysed by serine O-acetyltransferase: C2E16_20140.
(2) O-Acetyl-L-serine + Hydrogen sulfide => L-Cysteine. O-Acetyl-L-serine + Hydrogen sulfide <=> L-Cysteine + Acetate (R00897, EC 2.5.1.47). Catalysed by cysteine synthase: C2E16_05775, cysK (C2E16_15105).

[Reaction sequence 7]
(1) Acetyl-CoA <=> Acetyl phosphate. Acetyl-CoA + Orthophosphate <=> CoA + Acetyl phosphate (R00230, EC 2.3.1.8). Catalysed by phosphate acetyltransferase: C2E16_14570.
(2) Acetyl phosphate <=> Acetate. ATP + Acetate <=> ADP + Acetyl phosphate (R00315, EC 2.7.2.1). Catalysed by acetate kinase: C2E16_14565.

[Reaction sequence 8 (genes listed for only part of it)]
(1) CO2 + D-Ribulose 1,5-bisphosphate => 3-Phospho-D-glycerate. Reaction R00024. No gene is listed for this step.
(2) 3-Phospho-D-glycerate <=> 3-Phospho-D-glyceroyl phosphate. Reaction R01512 (C2E16_17245), as in step 7 of reaction sequence 2.
(3) 3-Phospho-D-glyceroyl phosphate <=> D-Glyceraldehyde 3-phosphate. Reaction R01061 (C2E16_11410), as in step 6 of reaction sequence 2.
(4) D-Glyceraldehyde 3-phosphate <=> Glycerone phosphate. Reaction R01015 (C2E16_20095), as in step 5 of reaction sequence 2.
(5) D-Glyceraldehyde 3-phosphate + Glycerone phosphate <=> D-Fructose 1,6-bisphosphate. Reaction R01068 (C2E16_17240, C2E16_13850), as in step 4 of reaction sequence 2.
(6) D-Fructose 1,6-bisphosphate => D-Fructose 6-phosphate. D-Fructose 1,6-bisphosphate + H2O <=> D-Fructose 6-phosphate + Orthophosphate (R00762, EC 3.1.3.11). Catalysed by fructose-1,6-bisphosphatase II: glpX (C2E16_20070); fructose-1,6-bisphosphatase I: C2E16_18340.
(7) D-Fructose 6-phosphate + D-Glyceraldehyde 3-phosphate <=> D-Erythrose 4-phosphate + D-Xylulose 5-phosphate. Reaction R01067 (C2E16_14580, C2E16_14585, tkt), as in step 8 of reaction sequence 1.
(8) D-Erythrose 4-phosphate + Glycerone phosphate => Sedoheptulose 1,7-bisphosphate. Sedoheptulose 1,7-bisphosphate <=> Glycerone phosphate + D-Erythrose 4-phosphate (R01829, EC 4.1.2.13). Catalysed by fructose-bisphosphate aldolase, class II: C2E16_17240; fructose-bisphosphate aldolase, class I: C2E16_13850.
(9) From the product of step 7: D-Erythrose 4-phosphate + D-Fructose 6-phosphate <=> Sedoheptulose 7-phosphate + D-Glyceraldehyde 3-phosphate. Reaction R08575 (tal), as in step 7 of reaction sequence 1.
(10) From the product of step 8: Sedoheptulose 1,7-bisphosphate => Sedoheptulose 7-phosphate. Reaction R01845. No gene is listed for this step.
(11) Sedoheptulose 7-phosphate + D-Glyceraldehyde 3-phosphate <=> D-Ribose 5-phosphate + D-Xylulose 5-phosphate. Reaction R01641 (C2E16_14580, C2E16_14585, tkt), as in step 6 of reaction sequence 1.
(12) D-Ribose 5-phosphate <=> D-Ribulose 5-phosphate. Reaction R01056 (C2E16_17215), as in step 5 of reaction sequence 1.
(13) From the product of step 11: D-Xylulose 5-phosphate <=> D-Ribulose 5-phosphate. Reaction R01529 (C2E16_01910), as in step 4 of reaction sequence 1.
(14) D-Ribulose 5-phosphate => D-Ribulose 1,5-bisphosphate. ATP + D-Ribulose 5-phosphate <=> ADP + D-Ribulose 1,5-bisphosphate (R01523, EC 2.7.1.19). Catalysed by phosphoribulokinase: C2E16_01990.

[Reaction sequence 9 (genes listed for only part of it)]
(1) D-Gluconic acid => 2-Dehydro-3-deoxy-D-gluconate. Reaction R01538. No gene is listed for this step.
(2) 2-Dehydro-3-deoxy-D-gluconate => 2-Dehydro-3-deoxy-6-phospho-D-gluconate. ATP + 2-Dehydro-3-deoxy-D-gluconate <=> ADP + 2-Dehydro-3-deoxy-6-phospho-D-gluconate (R01541, EC 2.7.1.45). Catalysed by 2-dehydro-3-deoxygluconokinase: C2E16_00415, C2E16_01055.
(3) 2-Dehydro-3-deoxy-6-phospho-D-gluconate <=> D-Glyceraldehyde 3-phosphate + Pyruvate (R05605, EC 4.1.2.14). Catalysed by 2-dehydro-3-deoxyphosphogluconate aldolase / (4S)-4-hydroxy-2-oxoglutarate aldolase: C2E16_12405.
(4) D-Glyceraldehyde 3-phosphate <=> 3-Phospho-D-glyceroyl phosphate. Reaction R01061 (C2E16_11410), as in step 6 of reaction sequence 2.
(5) 3-Phospho-D-glyceroyl phosphate <=> 3-Phospho-D-glycerate. Reaction R01512 (C2E16_17245), as in step 7 of reaction sequence 2.

[Further reactions]
  Acetyl-CoA => Malonyl-CoA. ATP + Acetyl-CoA + HCO3- <=> ADP + Orthophosphate + Malonyl-CoA (R00742, EC 6.4.1.2). Catalysed by acetyl-CoA carboxylase, biotin carboxylase subunit: accC (C2E16_02425); acetyl-CoA carboxylase carboxyl transferase subunit alpha: C2E16_04745; acetyl-CoA carboxylase carboxyl transferase subunit beta: C2E16_14695; acetyl-CoA carboxylase biotin carboxyl carrier protein: C2E16_02430.
  3-Hydroxypropionyl-CoA => Propenoyl-CoA. 3-Hydroxypropionyl-CoA <=> Propenoyl-CoA + H2O (R03045, EC 4.2.1.17). Catalysed by 3-hydroxyacyl-CoA dehydrogenase / enoyl-CoA hydratase / 3-hydroxybutyryl-CoA epimerase: fadJ (C2E16_14800); 3-hydroxyacyl-CoA dehydrogenase / enoyl-CoA hydratase / 3-hydroxybutyryl-CoA epimerase / enoyl-CoA isomerase: C2E16_19480.
  Crotonoyl-CoA <=> (S)-3-Hydroxybutanoyl-CoA. (S)-3-Hydroxybutanoyl-CoA <=> Crotonoyl-CoA + H2O (R03026, EC 4.2.1.17). Catalysed by 3-hydroxyacyl-CoA dehydrogenase / enoyl-CoA hydratase / 3-hydroxybutyryl-CoA epimerase: fadJ; 3-hydroxyacyl-CoA dehydrogenase / enoyl-CoA hydratase / 3-hydroxybutyryl-CoA epimerase / enoyl-CoA isomerase: C2E16_19480.
  (S)-3-Hydroxybutanoyl-CoA <=> Acetoacetyl-CoA. (S)-3-Hydroxybutanoyl-CoA + NAD+ <=> Acetoacetyl-CoA + NADH + H+ (R01975, EC 1.1.1.35). Catalysed by 3-hydroxyacyl-CoA dehydrogenase / enoyl-CoA hydratase / 3-hydroxybutyryl-CoA epimerase: fadJ; 3-hydroxyacyl-CoA dehydrogenase / enoyl-CoA hydratase / 3-hydroxybutyryl-CoA epimerase / enoyl-CoA isomerase: C2E16_19480.
  Pyruvate => Phosphoenolpyruvate. ATP + Pyruvate + H2O <=> AMP + Phosphoenolpyruvate + Orthophosphate (R00199, EC 2.7.9.2). Catalysed by pyruvate, water dikinase: C2E16_09835.
  Hydrogen peroxide => Oxygen. 2 Hydrogen peroxide <=> Oxygen + 2 H2O (R00009, EC 1.11.1.6). Catalysed by catalase: C2E16_09320, C2E16_09665, C2E16_14410.
  Glycine => L-Serine. 5,10-Methylenetetrahydrofolate + Glycine + H2O <=> Tetrahydrofolate + L-Serine (R00945, EC 2.1.2.1). Catalysed by glycine hydroxymethyltransferase: C2E16_15735.
  (S)-Malate <=> Pyruvate. (S)-Malate + NAD+ <=> Pyruvate + CO2 + NADH + H+ (R00214, EC 1.1.1.38). Catalysed by malate dehydrogenase (oxaloacetate-decarboxylating): C2E16_13980.
  Acetate => Acetyl-CoA. ATP + Acetate + CoA <=> AMP + Diphosphate + Acetyl-CoA (R00235, EC 6.2.1.1). Catalysed by acetyl-CoA synthetase: acs (C2E16_18915).
  10-Formyltetrahydrofolate => 5,10-Methenyltetrahydrofolate. 5,10-Methenyltetrahydrofolate + H2O <=> 10-Formyltetrahydrofolate + H+ (R01655, EC 3.5.4.9). Catalysed by methylenetetrahydrofolate dehydrogenase (NADP+) / methenyltetrahydrofolate cyclohydrolase: C2E16_06085.
  5,10-Methenyltetrahydrofolate => 5,10-Methylenetetrahydrofolate. 5,10-Methylenetetrahydrofolate + NADP+ <=> 5,10-Methenyltetrahydrofolate + NADPH (R01220, EC 1.5.1.5). Catalysed by methylenetetrahydrofolate dehydrogenase (NADP+) / methenyltetrahydrofolate cyclohydrolase: C2E16_06085.
  5,10-Methylenetetrahydrofolate => 5-Methyltetrahydrofolate. 5-Methyltetrahydrofolate + NAD+ <=> 5,10-Methylenetetrahydrofolate + NADH + H+ (R07168, EC 1.5.1.54). Catalysed by methylenetetrahydrofolate reductase (NADH): metF (C2E16_19995).
  3-Oxopropanoate => Acetyl-CoA. 3-Oxopropanoate + CoA + NAD+ <=> Acetyl-CoA + CO2 + NADH + H+ (R00705, EC 1.2.1.18, 1.2.1.27). Catalysed by malonate-semialdehyde dehydrogenase (acetylating) / methylmalonate-semialdehyde dehydrogenase: mmsA (C2E16_01510).
  3-Oxopropanoate => Acetyl-CoA. 3-Oxopropanoate + CoA + NADP+ <=> Acetyl-CoA + CO2 + NADPH + H+ (R00706, EC 1.2.1.18). Catalysed by malonate-semialdehyde dehydrogenase (acetylating) / methylmalonate-semialdehyde dehydrogenase: mmsA.
  Oxaloacetate => Phosphoenolpyruvate. ATP + Oxaloacetate <=> ADP + Phosphoenolpyruvate + CO2 (R00341, EC 4.1.1.49). Catalysed by phosphoenolpyruvate carboxykinase (ATP): pckA (C2E16_01830).
  (S)-Malate <=> Pyruvate + CO2. (S)-Malate + NADP+ <=> Pyruvate + CO2 + NADPH + H+ (R00216, EC 1.1.1.40). Catalysed by malate dehydrogenase (oxaloacetate-decarboxylating)(NADP+): C2E16_15205.
  D-Ribose 5-phosphate <=> 5-Phospho-alpha-D-ribose 1-diphosphate. ATP + D-Ribose 5-phosphate <=> AMP + 5-Phospho-alpha-D-ribose 1-diphosphate (R01049, EC 2.7.6.1). Catalysed by ribose-phosphate pyrophosphokinase: C2E16_09445.
  2-Oxoglutarate <=> L-Glutamate. L-Glutamate + NADP+ + H2O <=> 2-Oxoglutarate + Ammonia + NADPH + H+ (R00248, EC 1.4.1.3). Catalysed by glutamate dehydrogenase (NAD(P)+): C2E16_08990.
  (Z)-But-2-ene-1,2,3-tricarboxylate <=> (2S,3R)-3-Hydroxybutane-1,2,3-tricarboxylate. (2S,3R)-3-Hydroxybutane-1,2,3-tricarboxylate <=> (Z)-But-2-ene-1,2,3-tricarboxylate + H2O (R04425, EC 4.2.1.99). Catalysed by aconitate hydratase 2 / 2-methylisocitrate dehydratase: acnB; aconitate hydratase A / 2-methylisocitrate dehydratase: acnA.
  Pyruvate => Acetyl-CoA. Pyruvate + CoA + NAD+ <=> Acetyl-CoA + CO2 + NADH + H+ (R00209, EC 1.2.1.104). Catalysed by pyruvate dehydrogenase E1 component: aceE (C2E16_04365); dihydrolipoyl dehydrogenase: lpdA; pyruvate dehydrogenase E2 component (dihydrolipoyllysine-residue acetyltransferase): aceF (C2E16_04370).
  2-Oxoglutarate => Succinyl-CoA. 2-Oxoglutarate + CoA + NAD+ <=> Succinyl-CoA + CO2 + NADH + H+ (R08549, EC 1.2.1.105). Catalysed by 2-oxoglutarate dehydrogenase E1 component: C2E16_06535; dihydrolipoyl dehydrogenase: lpdA; 2-oxoglutarate dehydrogenase E2 component (dihydrolipoamide succinyltransferase): C2E16_06540.
  alpha-D-Glucose 6-phosphate <=> beta-D-Fructose 6-phosphate (R02740, EC 5.3.1.9). Catalysed by glucose-6-phosphate isomerase: C2E16_19215.
  L-Serine => Ammonia + Pyruvate. L-Serine <=> Pyruvate + Ammonia (R00220, EC 4.3.1.17, 4.3.1.19). Catalysed by L-serine dehydratase: C2E16_11925; threonine dehydratase: ilvA (C2E16_19835).
  Formate => CO2. Formate + NAD+ <=> H+ + CO2 + NADH (R00519, EC 1.17.1.9). Catalysed by formate dehydrogenase major subunit: C2E16_09735; formate dehydrogenase iron-sulfur subunit: fdxH (C2E16_00875); formate dehydrogenase subunit gamma: C2E16_00870.
  D-Gluconic acid => 6-Phospho-D-gluconate. ATP + D-Gluconic acid <=> ADP + 6-Phospho-D-gluconate (R01737, EC 2.7.1.12). Catalysed by gluconokinase: C2E16_01695, idnK (C2E16_07010).
  Formaldehyde => Formate. S-Formylglutathione + H2O <=> Formate + Glutathione (R00527, EC 3.1.2.12). Catalysed by S-formylglutathione hydrolase: fghA (C2E16_14035).
  Formaldehyde => Formate. Formaldehyde + NAD+ + H2O <=> Formate + NADH + H+ (R00604, EC 1.2.1.46). Catalysed by glutathione-independent formaldehyde dehydrogenase: C2E16_09390.
  Formaldehyde => Formate. S-(Hydroxymethyl)glutathione + NAD+ <=> S-Formylglutathione + NADH + H+ (R06983, EC 1.1.1.284). Catalysed by S-(hydroxymethyl)glutathione dehydrogenase / alcohol dehydrogenase: C2E16_14030.

The pathway described above: Carbon metabolism - Mixta calida
KEGG pathway pcd01200
Class: Pathway map

[Modules complete in this genome]
  Serine biosynthesis, glycerate-3P => serine (M00020)
  Cysteine biosynthesis, serine => cysteine (M00021)
  Citrate cycle, first carbon oxidation, oxaloacetate => 2-oxoglutarate (M00010)
  Citrate cycle, second carbon oxidation, 2-oxoglutarate => oxaloacetate (M00011)
  Glycolysis, core module involving three-carbon compounds (M00002)
  Pentose phosphate pathway (Pentose phosphate cycle) (M00004)
  PRPP biosynthesis, ribose-5P => PRPP (M00005)
  Pentose phosphate pathway, oxidative phase, glucose-6P => ribulose-5P (M00006)
  Glycolysis (Embden-Meyerhof pathway), glucose => pyruvate (M00001)
  Pentose phosphate pathway, non-oxidative phase, fructose-6P => ribose-5P (M00007)
  Citrate cycle (TCA cycle, Krebs cycle) (M00009)
  Glycine cleavage system (M00621)
  Phosphate acetyltransferase-acetate kinase pathway, acetyl-CoA => acetate (M00579)
  Pyruvate oxidation, pyruvate => acetyl-CoA (M00307)
